One subsystem of GCF_016697325.1 (pascalaldo/bigg_models_data), a genome-scale metabolic model of an organism or community that the file does not name: 89 reactions and 85 genes.
The model file names no subsystems; reactions are grouped by the subsystem or pathway that their identifiers have in BiGG, VMH, KEGG or MetaCyc, so a group may be only a fragment of its pathway.

- AMP + ATP <-> 2 ADP in the cytosol. Adenylate kinase (EC 2.7.4.3), encoded by CLOINNGCF_016697325_07345.
- AMP + GTP <-> ADP + GDP in the cytosol. Adentylate kinase (GTP) (EC 2.7.4.10, 2.7.4.4), encoded by CLOINNGCF_016697325_07345.
- ATP -> CAMP + Diphosphate in the cytosol. Adenylate cyclase (EC 4.6.1.1), encoded by CLOINNGCF_016697325_03705 or CLOINNGCF_016697325_11090.
- CAMP + H2O -> AMP + H+ in the cytosol. 3',5'-cyclic-nucleotide phosphodiesterase (EC 3.1.4.17, 3.1.4.53), encoded by CLOINNGCF_016697325_12195 or CLOINNGCF_016697325_18030.
- ADPribose + H2O -> AMP + 2 H+ + Alpha-D-Ribose 5-phosphate in the cytosol. ADPribose diphosphatase (EC 3.6.1.13), encoded by CLOINNGCF_016697325_03990 or CLOINNGCF_016697325_06570 or CLOINNGCF_016697325_20865.
- ATP + H2O + H+ -> ITP + Ammonium in the cytosol. ATP amine hydrolysis (spontaneous) (EC 3.5.4.17, 3.5.4.18), spontaneous (no gene).
- AMP + ITP <-> ADP + IDP in the cytosol. Adentylate kinase (ITP), encoded by CLOINNGCF_016697325_07345.
- H2O + ITP -> H+ + IMP + Diphosphate in the cytosol. Nucleoside triphosphate pyrophosphorylase (itp) (EC 3.6.1.-, 3.6.1.8, 3.6.1.9), encoded by CLOINNGCF_016697325_02580 or CLOINNGCF_016697325_03740.
- H2O + IMP -> Inosine + Phosphate in the cytosol. 5'-nucleotidase (IMP) (EC 3.1.3.5, 3.1.3.99), encoded by CLOINNGCF_016697325_00390.
- H2O + Inosine -> Hypoxanthine + D-Ribose in the cytosol. Inosine hydrolase (EC 3.2.2.1, 3.2.2.2, 3.2.2.8), encoded by CLOINNGCF_016697325_13985.
- H2O + Hypoxanthine + NAD+ -> H+ + NADH + Xanthine in the cytosol. Hypoxanthine dehydrogenase (EC 1.17.1.4), encoded by (CLOINNGCF_016697325_08805 and CLOINNGCF_016697325_08810) or (CLOINNGCF_016697325_08800 and CLOINNGCF_016697325_08805 and CLOINNGCF_016697325_08810).
- Phosphate + Xanthosine <-> Alpha-D-Ribose 1-phosphate + Xanthine in the cytosol. Purine-nucleoside phosphorylase (Xanthosine) (EC 2.4.2.-, 2.4.2.1), encoded by CLOINNGCF_016697325_05565 or CLOINNGCF_016697325_18225.
- Adenosine + Phosphate <-> Adenine + Alpha-D-Ribose 1-phosphate in the cytosol. Purine-nucleoside phosphorylase (Adenosine) (EC 2.4.2.1), encoded by CLOINNGCF_016697325_05565 or CLOINNGCF_016697325_13785 or CLOINNGCF_016697325_18225.
- Adenine + H2O + H+ -> Hypoxanthine + Ammonium in the cytosol. Adenine deaminase (EC 3.5.4.2), encoded by CLOINNGCF_016697325_11565 or CLOINNGCF_016697325_14280.
- Hypoxanthine + 5-Phospho-alpha-D-ribose 1-diphosphate -> IMP + Diphosphate in the cytosol. Hypoxanthine phosphoribosyltransferase (Hypoxanthine) (EC 2.4.2.8), encoded by CLOINNGCF_016697325_12670.
- Inosine + Phosphate <-> Hypoxanthine + Alpha-D-Ribose 1-phosphate in the cytosol. Purine-nucleoside phosphorylase (Inosine) (EC 2.4.2.1, 2.4.2.15), encoded by CLOINNGCF_016697325_05565 or CLOINNGCF_016697325_18225.
- Deoxyinosine + Phosphate <-> 2-Deoxy-D-ribose 1-phosphate + Hypoxanthine in the cytosol. Purine-nucleoside phosphorylase (Deoxyinosine) (EC 2.4.2.1, 2.4.2.4), encoded by CLOINNGCF_016697325_05565 or CLOINNGCF_016697325_18225.
- Deoxyuridine + Phosphate <-> 2-Deoxy-D-ribose 1-phosphate + Uracil in the cytosol. Deoxyuridine phosphorylase (EC 2.4.2.1, 2.4.2.2, 2.4.2.3, 2.4.2.4), encoded by CLOINNGCF_016697325_00660 or CLOINNGCF_016697325_05565.
- Deoxyadenosine + Phosphate <-> 2-Deoxy-D-ribose 1-phosphate + Adenine in the cytosol. Purine-nucleoside phosphorylase (Deoxyadenosine) (EC 2.4.2.1), encoded by CLOINNGCF_016697325_05565 or CLOINNGCF_016697325_18225.
- Deoxyguanosine + Phosphate <-> 2-Deoxy-D-ribose 1-phosphate + Guanine in the cytosol. Purine-nucleoside phosphorylase (Deoxyguanosine) (EC 2.4.2.1, 2.4.2.4), encoded by CLOINNGCF_016697325_05565 or CLOINNGCF_016697325_18225.
- Phosphate + Thymidine <-> 2-Deoxy-D-ribose 1-phosphate + Thymine in the cytosol. Thymidine phosphorylase (EC 2.4.2.2, 2.4.2.4), encoded by CLOINNGCF_016697325_00660.
- Guanine + H2O + H+ -> Ammonium + Xanthine in the cytosol. Guanine deaminase (EC 3.5.4.3), encoded by CLOINNGCF_016697325_14635.
- 5-Phospho-alpha-D-ribose 1-diphosphate + Xanthine -> Diphosphate + Xanthosine 5'-phosphate in the cytosol. Xanthine phosphoribosyltransferase (EC 2.4.2.22, 2.4.2.8), encoded by CLOINNGCF_016697325_20320.
- Guanine + 5-Phospho-alpha-D-ribose 1-diphosphate -> GMP + Diphosphate in the cytosol. Guanine phosphoribosyltransferase (EC 2.4.2.22, 2.4.2.7, 2.4.2.8), encoded by CLOINNGCF_016697325_12670.
- ATP + GMP <-> ADP + GDP in the cytosol. Guanylate kinase (GMP:ATP) (EC 2.7.4.8), encoded by CLOINNGCF_016697325_02980.
- Guanosine + Phosphate <-> Guanine + Alpha-D-Ribose 1-phosphate in the cytosol. Purine-nucleoside phosphorylase (Guanosine) (EC 2.4.2.1, 2.4.2.15), encoded by CLOINNGCF_016697325_05565 or CLOINNGCF_016697325_18225.
- Phosphate + Uridine <-> Alpha-D-Ribose 1-phosphate + Uracil in the cytosol. Pyrimidine-nucleoside phosphorylase (uracil) (EC 2.4.2.2, 2.4.2.3), encoded by CLOINNGCF_016697325_00660 or CLOINNGCF_016697325_19990.
- 5-Phospho-alpha-D-ribose 1-diphosphate + Uracil -> Diphosphate + UMP in the cytosol. Uracil phosphoribosyltransferase (EC 2.4.2.9), encoded by CLOINNGCF_016697325_05840 or CLOINNGCF_016697325_09850.
- H2O + UMP -> Phosphate + Uridine in the cytosol. 5'-nucleotidase (UMP) (EC 3.1.3.5), encoded by CLOINNGCF_016697325_05760.
- ATP + Uridine -> ADP + H+ + UMP in the cytosol. Uridine kinase  ATPUridine (EC 2.7.1.213, 2.7.1.48), encoded by CLOINNGCF_016697325_03805 or CLOINNGCF_016697325_20450.
- ATP + UMP <-> ADP + UDP in the cytosol. UMP kinase (EC 2.7.4.14, 2.7.4.22, 2.7.4.4), encoded by CLOINNGCF_016697325_00210 or CLOINNGCF_016697325_00875.
- GTP + Uridine -> GDP + H+ + UMP in the cytosol. Uridine kinase (GTP:Uridine) (EC 2.7.1.48), encoded by CLOINNGCF_016697325_03805 or CLOINNGCF_016697325_20450.
- Adenine + 5-Phospho-alpha-D-ribose 1-diphosphate -> AMP + Diphosphate in the cytosol. Adenine phosphoribosyltransferase (EC 2.4.2.7, 2.4.2.8), encoded by CLOINNGCF_016697325_20645.
- Cytidine + H2O + H+ -> Ammonium + Uridine in the cytosol. Cytidine deaminase (EC 3.5.4.5), encoded by CLOINNGCF_016697325_00075.
- ATP + Cytidine -> ADP + CMP + H+ in the cytosol. ATP:cytidine 5'-phosphotransferase (EC 2.7.1.213, 2.7.1.48), encoded by CLOINNGCF_016697325_03805 or CLOINNGCF_016697325_20450.
- Cytidine + GTP -> CMP + GDP + H+ in the cytosol. Cytidine kinase (GTP) (EC 2.7.1.213, 2.7.1.48), encoded by CLOINNGCF_016697325_03805 or CLOINNGCF_016697325_20450.
- ATP + CMP <-> ADP + CDP in the cytosol. Cytidylate kinase (CMP) (EC 2.7.4.14, 2.7.4.25), encoded by CLOINNGCF_016697325_00210.
- ATP + CDP <-> ADP + CTP in the cytosol. Nucleoside-diphosphate kinase (ATP:CDP) (EC 2.7.4.6), encoded by CLOINNGCF_016697325_16085.
- CTP + H2O -> CMP + H+ + Diphosphate in the cytosol. Nucleoside triphosphate pyrophosphorylase (ctp) (EC 3.6.1.65, 3.6.1.8, 3.6.1.9), encoded by CLOINNGCF_016697325_12185.
- CTP + Reduced thioredoxin -> DCTP + H2O + Oxidized thioredoxin in the cytosol. Ribonucleoside triphosphate reductase  CTP (EC 1.17.4.2), encoded by CLOINNGCF_016697325_00755 or CLOINNGCF_016697325_04250 or CLOINNGCF_016697325_11190.
- DCTP + H2O + H+ -> DUTP + Ammonium in the cytosol. DCTP deaminase (EC 3.5.4.13), encoded by CLOINNGCF_016697325_05740.
- DUTP + H2O -> DUMP + H+ + Diphosphate in the cytosol. DUTP diphosphatase (EC 3.6.1.-, 3.6.1.23, 3.6.1.9), encoded by CLOINNGCF_016697325_01740.
- DUMP + H2O -> Deoxyuridine + Phosphate in the cytosol. 5'-nucleotidase (dUMP) (EC 3.1.3.5, 3.1.3.89), encoded by CLOINNGCF_016697325_05760.
- ATP + Deoxyuridine -> ADP + DUMP + H+ in the cytosol. Deoxyuridine kinase (ATP:Deoxyuridine) (EC 2.7.1.145, 2.7.1.21), encoded by CLOINNGCF_016697325_09375.
- ATP + DUMP <-> ADP + DUDP in the cytosol. Uridylate kinase (dUMP) (EC 2.7.4.13, 2.7.4.4, 2.7.4.9), encoded by CLOINNGCF_016697325_00210 or CLOINNGCF_016697325_00875 or CLOINNGCF_016697325_08690 or CLOINNGCF_016697325_11150.
- ATP + DUDP <-> ADP + DUTP in the cytosol. Nucleoside-diphosphate kinase (ATP:dUDP) (EC 2.7.4.6), encoded by CLOINNGCF_016697325_16085.
- ATP + DCDP <-> ADP + DCTP in the cytosol. Nucleoside-diphosphate kinase (ATP:dCDP) (EC 2.7.4.6), encoded by CLOINNGCF_016697325_16085.
- DCTP + H2O -> DCMP + H+ + Diphosphate in the cytosol. Nucleoside triphosphate pyrophosphorylase (dctp) (EC 3.6.1.12, 3.6.1.65, 3.6.1.9), encoded by CLOINNGCF_016697325_09500 or CLOINNGCF_016697325_12185.
- ATP + DCMP <-> ADP + DCDP in the cytosol. Cytidylate kinase (dCMP) (EC 2.7.4.13, 2.7.4.14, 2.7.4.25), encoded by CLOINNGCF_016697325_00210.
- CDP + H+ + Phosphoenolpyruvate -> CTP + Pyruvate in the cytosol. Pyruvate kinase(4) (EC 2.7.1.40), encoded by CLOINNGCF_016697325_02755.
- CDP + Reduced thioredoxin -> DCDP + H2O + Oxidized thioredoxin in the cytosol. Ribonucleoside-diphosphate reductase (CDP) (EC 1.17.4.1), encoded by CLOINNGCF_016697325_00755 or CLOINNGCF_016697325_04145 or CLOINNGCF_016697325_07040 or CLOINNGCF_016697325_11780 or CLOINNGCF_016697325_16970 or (CLOINNGCF_016697325_16960 and CLOINNGCF_016697325_16965).
- Deoxycytidine + H2O + H+ -> Deoxyuridine + Ammonium in the cytosol. Deoxycytidine deaminase (EC 3.5.4.5), encoded by CLOINNGCF_016697325_00075 or CLOINNGCF_016697325_05740.
- ATP + DGMP <-> ADP + DGDP in the cytosol. Deoxyguanylate kinase (dGMP:ATP) (EC 2.7.4.12, 2.7.4.13, 2.7.4.8), encoded by CLOINNGCF_016697325_02980.
- ATP + DGDP <-> ADP + DGTP in the cytosol. Nucleoside-diphosphate kinase (ATP:dGDP) (EC 2.7.4.6), encoded by CLOINNGCF_016697325_16085.
- DGTP + H2O -> Deoxyguanosine + Inorganic triphosphate in the cytosol. Nucleoside triphosphate tripolyhydrolase (EC 3.1.5.1), encoded by CLOINNGCF_016697325_05135.
- 2 GTP -> Cyclic diguanosine monophosphate + 2 Diphosphate in the cytosol. Diguanylate cyclase, encoded by CLOINNGCF_016697325_01730 or CLOINNGCF_016697325_01735 or CLOINNGCF_016697325_02075 or CLOINNGCF_016697325_03610 or CLOINNGCF_016697325_03940 or CLOINNGCF_016697325_04785 or CLOINNGCF_016697325_05875 or CLOINNGCF_016697325_07925 or CLOINNGCF_016697325_10985 or CLOINNGCF_016697325_14110 or CLOINNGCF_016697325_14770 or CLOINNGCF_016697325_18035 or CLOINNGCF_016697325_19100 or CLOINNGCF_016697325_19480 or CLOINNGCF_016697325_21245.
- GTP + H2O + H+ -> Ammonium + XTP in the cytosol. GTP amine hydrolysis (spontaneous), spontaneous (no gene).
- H2O + XTP -> H+ + Diphosphate + Xanthosine 5'-phosphate in the cytosol. Nucleoside triphosphate pyrophosphorylase (xtp) (EC 3.6.1.-, 3.6.1.66), encoded by CLOINNGCF_016697325_02580 or CLOINNGCF_016697325_03740.
- GTP -> 3',5'-Cyclic GMP + Diphosphate in the cytosol. Guanylate cyclase (EC 4.6.1.1, 4.6.1.2), encoded by CLOINNGCF_016697325_03705 or CLOINNGCF_016697325_07925 or CLOINNGCF_016697325_10055 or CLOINNGCF_016697325_12470 or CLOINNGCF_016697325_18635 or CLOINNGCF_016697325_19100.
- 3',5'-Cyclic GMP + H2O -> GMP + H+ in the cytosol. 3',5'-cyclic-nucleotide phosphodiesterase (EC 3.1.4.17, 3.1.4.35), encoded by CLOINNGCF_016697325_04070 or CLOINNGCF_016697325_12195 or CLOINNGCF_016697325_18030 or CLOINNGCF_016697325_18035 or CLOINNGCF_016697325_19200.
- 5-Phosphoguanylyl(3->5)guanosine + H2O -> 2 GMP + H+ in the cytosol. Linear diguanylate phosphodiesterase, encoded by CLOINNGCF_016697325_06855.
- ATP + GDP <-> ADP + GTP in the cytosol. Nucleoside-diphosphate kinase (ATP:GDP) (EC 2.7.4.6), encoded by CLOINNGCF_016697325_16085.
- ATP + UDP <-> ADP + UTP in the cytosol. Nucleoside-diphosphate kinase (ATP:UDP) (EC 2.7.4.6), encoded by CLOINNGCF_016697325_16085.
- H2O + UTP -> H+ + Diphosphate + UMP in the cytosol. Nucleoside triphosphate pyrophosphorylase (utp) (EC 3.6.1.8, 3.6.1.9), encoded by CLOINNGCF_016697325_15735.
- Reduced thioredoxin + UTP -> DUTP + H2O + Oxidized thioredoxin in the cytosol. Ribonucleoside triphosphate reductase  UTP (EC 1.17.4.2), encoded by CLOINNGCF_016697325_00755 or CLOINNGCF_016697325_04250 or CLOINNGCF_016697325_11190.
- ATP + H+ + Nicotinate D-ribonucleotide <-> Deamino-NAD+ + Diphosphate in the cytosol. Nicotinate-nucleotide adenylyltransferase (EC 2.7.7.1, 2.7.7.18), encoded by CLOINNGCF_016697325_01190.
- AMP + H2O -> Adenosine + Phosphate in the cytosol. 5'-nucleotidase (AMP) (EC 3.1.3.5), encoded by CLOINNGCF_016697325_00390.
- Adenosine + ATP -> ADP + AMP + H+ in the cytosol. Adenosine kinase (EC 2.7.1.20, 2.7.1.74), encoded by CLOINNGCF_016697325_07345.
- GTP + H2O -> GDP + H+ + Phosphate in the cytosol. Nucleoside-triphosphatase (GTP) (EC 3.6.1.15, 3.6.1.5, 3.6.5.1, 3.6.5.2, 3.6.5.3, 3.6.5.4, 3.6.5.5, 3.6.5.6), encoded by CLOINNGCF_016697325_07490 or CLOINNGCF_016697325_10965 or CLOINNGCF_016697325_14500 or CLOINNGCF_016697325_17340 or CLOINNGCF_016697325_20725 or (CLOINNGCF_016697325_05140 and CLOINNGCF_016697325_07485 and CLOINNGCF_016697325_07490).
- H+ + Phosphoenolpyruvate + UDP -> Pyruvate + UTP in the cytosol. Pyruvate kinase(2) (EC 2.7.1.40), encoded by CLOINNGCF_016697325_00565 or CLOINNGCF_016697325_02755.
- GDP + H+ + Phosphoenolpyruvate -> GTP + Pyruvate in the cytosol. Pyruvate kinase(3) (EC 2.7.1.40), encoded by CLOINNGCF_016697325_02755.
- ADP + Reduced thioredoxin -> DADP + H2O + Oxidized thioredoxin in the cytosol. Ribonucleoside-diphosphate reductase (ADP) (EC 1.17.4.1), encoded by CLOINNGCF_016697325_00755 or CLOINNGCF_016697325_04145 or CLOINNGCF_016697325_07040 or CLOINNGCF_016697325_11780 or CLOINNGCF_016697325_16970 or (CLOINNGCF_016697325_16960 and CLOINNGCF_016697325_16965).
- ATP + DAMP <-> ADP + DADP in the cytosol. Deoxyadenylate kinase (EC 2.7.4.11, 2.7.4.13, 2.7.4.3), encoded by CLOINNGCF_016697325_07345.
- ATP + DADP <-> ADP + DATP in the cytosol. Nucleoside-diphosphate kinase (ATP:dADP) (EC 2.7.4.6), encoded by CLOINNGCF_016697325_16085.
- DATP + H2O + H+ -> DITP(4-) + Ammonium in the cytosol. DATP amine hydrolysis (spontaneous), spontaneous (no gene).
- DITP(4-) + H2O -> DIDP; 2'-deoxyinosine-5'-diphosphate(3-) + H+ + Phosphate in the cytosol. Nucleoside-triphosphatase (dITP), encoded by CLOINNGCF_016697325_02580.
- DITP(4-) + H2O -> DIMP C10H12N4O7P + H+ + Diphosphate in the cytosol. Nucleoside triphosphate pyrophosphorylase (ditp) (EC 3.6.1.-, 3.6.1.66), encoded by CLOINNGCF_016697325_02580 or CLOINNGCF_016697325_03740.
- DIMP C10H12N4O7P + H2O -> Deoxyinosine + Phosphate in the cytosol. 5'-nucleotidase (dIMP), no gene assigned.
- DATP + H2O -> DAMP + H+ + Diphosphate in the cytosol. Nucleoside triphosphate pyrophosphorylase (datp) (EC 3.6.1.19, 3.6.1.9), encoded by CLOINNGCF_016697325_09500.
- GDP + Reduced thioredoxin -> DGDP + H2O + Oxidized thioredoxin in the cytosol. Ribonucleoside-diphosphate reductase (GDP) (EC 1.17.4.1), encoded by CLOINNGCF_016697325_00755 or CLOINNGCF_016697325_04145 or CLOINNGCF_016697325_07040 or CLOINNGCF_016697325_11780 or CLOINNGCF_016697325_16970 or (CLOINNGCF_016697325_16960 and CLOINNGCF_016697325_16965).
- Reduced thioredoxin + UDP -> DUDP + H2O + Oxidized thioredoxin in the cytosol. Ribonucleoside-diphosphate reductase (UDP) (EC 1.17.4.1), encoded by CLOINNGCF_016697325_00755 or CLOINNGCF_016697325_04145 or CLOINNGCF_016697325_07040 or CLOINNGCF_016697325_11780 or CLOINNGCF_016697325_16970 or (CLOINNGCF_016697325_16960 and CLOINNGCF_016697325_16965).
- ATP + Reduced thioredoxin -> DATP + H2O + Oxidized thioredoxin in the cytosol. Ribonucleoside triphosphate reductase  ATP (EC 1.17.4.2), encoded by CLOINNGCF_016697325_00755 or CLOINNGCF_016697325_04250 or CLOINNGCF_016697325_11190.
- GTP + Reduced thioredoxin -> DGTP + H2O + Oxidized thioredoxin in the cytosol. Ribonucleoside triphosphate reductase  GTP (EC 1.17.4.2), encoded by CLOINNGCF_016697325_00755 or CLOINNGCF_016697325_04250 or CLOINNGCF_016697325_11190.
- H2O + Xanthosine -> D-Ribose + Xanthine in the cytosol. Xanthosine hydrolase (EC 3.2.2.1), encoded by CLOINNGCF_016697325_13985.
- ATP + DTMP <-> ADP + DTDP in the cytosol. DTMP kinase (EC 2.7.4.12, 2.7.4.13, 2.7.4.9), encoded by CLOINNGCF_016697325_11150.
- ATP + DTDP <-> ADP + DTTP in the cytosol. Nucleoside-diphosphate kinase (ATP:dTDP) (EC 2.7.4.6), encoded by CLOINNGCF_016697325_16085.
- DTTP + H2O -> DTMP + H+ + Diphosphate in the cytosol. Nucleoside triphosphate pyrophosphorylase (dttp) (EC 3.6.1.19, 3.6.1.9), encoded by CLOINNGCF_016697325_09500 or CLOINNGCF_016697325_15735.
- DTMP + H2O -> Phosphate + Thymidine in the cytosol. 5'-nucleotidase (dTMP) (EC 3.1.3.35, 3.1.3.5, 3.1.3.89), encoded by CLOINNGCF_016697325_05760.
- ATP + Thymidine -> ADP + DTMP + H+ in the cytosol. Thymidine kinase (ATP:thymidine) (EC 2.7.1.145, 2.7.1.21), encoded by CLOINNGCF_016697325_09375.

Genes: CLOINNGCF_016697325_11565, CLOINNGCF_016697325_14280, CLOINNGCF_016697325_07345, CLOINNGCF_016697325_03705, CLOINNGCF_016697325_11090, CLOINNGCF_016697325_03990, CLOINNGCF_016697325_06570, CLOINNGCF_016697325_20865, CLOINNGCF_016697325_20645, CLOINNGCF_016697325_00075, CLOINNGCF_016697325_03805, CLOINNGCF_016697325_20450, CLOINNGCF_016697325_00210, CLOINNGCF_016697325_05740, CLOINNGCF_016697325_02980, CLOINNGCF_016697325_01730, CLOINNGCF_016697325_01735, CLOINNGCF_016697325_02075, CLOINNGCF_016697325_03610, CLOINNGCF_016697325_03940, CLOINNGCF_016697325_04785, CLOINNGCF_016697325_05875, CLOINNGCF_016697325_07925, CLOINNGCF_016697325_10985, CLOINNGCF_016697325_14110, CLOINNGCF_016697325_14770, CLOINNGCF_016697325_18035, CLOINNGCF_016697325_19100, CLOINNGCF_016697325_19480, CLOINNGCF_016697325_21245, CLOINNGCF_016697325_11150, CLOINNGCF_016697325_09375, CLOINNGCF_016697325_00660, CLOINNGCF_016697325_05565, CLOINNGCF_016697325_01740, CLOINNGCF_016697325_10055, CLOINNGCF_016697325_12470, CLOINNGCF_016697325_18635, CLOINNGCF_016697325_14635, CLOINNGCF_016697325_12670, CLOINNGCF_016697325_08805, CLOINNGCF_016697325_08810, CLOINNGCF_016697325_08800, CLOINNGCF_016697325_13985, CLOINNGCF_016697325_06855, CLOINNGCF_016697325_16085, CLOINNGCF_016697325_01190, CLOINNGCF_016697325_05760, CLOINNGCF_016697325_00390, CLOINNGCF_016697325_02580, CLOINNGCF_016697325_07490, CLOINNGCF_016697325_10965, CLOINNGCF_016697325_14500, CLOINNGCF_016697325_17340, CLOINNGCF_016697325_20725, CLOINNGCF_016697325_05140, CLOINNGCF_016697325_07485, CLOINNGCF_016697325_03740, CLOINNGCF_016697325_09500, CLOINNGCF_016697325_12185, CLOINNGCF_016697325_15735, CLOINNGCF_016697325_05135, CLOINNGCF_016697325_12195, CLOINNGCF_016697325_18030, CLOINNGCF_016697325_04070, CLOINNGCF_016697325_19200, CLOINNGCF_016697325_13785, CLOINNGCF_016697325_18225, CLOINNGCF_016697325_00565, CLOINNGCF_016697325_02755, CLOINNGCF_016697325_19990, CLOINNGCF_016697325_00755, CLOINNGCF_016697325_04145, CLOINNGCF_016697325_07040, CLOINNGCF_016697325_11780, CLOINNGCF_016697325_16970, CLOINNGCF_016697325_16960, CLOINNGCF_016697325_16965, CLOINNGCF_016697325_04250, CLOINNGCF_016697325_11190, CLOINNGCF_016697325_00875, CLOINNGCF_016697325_05840, CLOINNGCF_016697325_09850, CLOINNGCF_016697325_08690, CLOINNGCF_016697325_20320

Subsystem: Nucleotide Salvage Pathway